One subsystem of AGORA2 Staphylococcus aureus M0210, a genome-scale metabolic model of Staphylococcus aureus M0210, version 2.01: 4 reactions and 5 genes.

- L-alanine + proton + Pimeloyl-CoA <=> 8-Amino-7-oxononanoate + Carbon dioxide + Coenzyme A in the cytosol. 8-amino-7-oxononanoate synthase (EC 2.3.1.47), no gene assigned.
- 8-Amino-7-oxononanoate + S-Adenosyl-L-methionine <=> S-Adenosyl-4-methylthio-2-oxobutanoate + 7,8-Diaminononanoate in the cytosol. adenosylmethionine-8-amino-7-oxononanoate transaminase (EC 2.6.1.62), encoded by 1224921.3.1333.peg.
- Holocarboxylase (biotin covalent bound to Lys residue of apoC) + ATP + Bicarbonate => ADP + Carboxybiotin-carboxyl-carrier protein + proton + hydrogenphosphate in the cytosol. biotin-carboxyl-carrier-protein:carbon-dioxide ligase (ADP-forming), encoded by B954_RS06090 and B954_RS05740 and B954_RS06085 and unknown gene.
- S-Adenosyl-L-methionine + Dethiobiotin + Sulfur => Biotin + 5-Deoxyadenosine + proton + L-methionine in the cytosol. Biotin synthase (EC 2.8.1.6), encoded by 1224921.3.1332.peg.

Genes: 1224921.3.1333.peg, B954_RS06090, B954_RS05740, B954_RS06085, 1224921.3.1332.peg

Subsystem: Biotin metabolism